Phosphatidylethanolamine Biosynthesis PE(15:0/20:4(5Z,8Z,11Z,14Z)) (SMP0071357, PW072373)

Organism: Mus musculus
Category: Metabolite Pathway / Metabolic
Propagated by homology from PW016003

Description:
Phosphatidylethanolamines (PE) are a class of phospholipids that incorporate a phosphoric acid headgroup into a diacylglycerol backbone. They are the second most abundant phospholipid in eukaryotic cell membranes, and contrary to phosphatidylcholine, it is concentrated with phosphatidylserine in the cell membrane's inner leaflet. In the visualization, all enzymes that are dark green in colour are membrane-localized. The first pathway synthesizes phosphatidylethanolamine from ethanolamine via the Kennedy pathway. First, the cytosol-localized enzyme choline/ethanolamine kinase catalyzes the conversion of choline into phosphocholine. Second, choline-phosphate cytidylyltransferase, localized to the endoplasmic reticulum membrane, catalyzes the conversion of phosphocholine to CDP-choline. Last, choline/ethanolaminephosphotransferase catalyzes phosphatidylcholine biosynthesis from CDP-choline. It requires either magnesium or manganese ions as cofactors. Phosphatidylethanolamine is also synthesized from phosphatidylserine at the mitochondrial inner membrane by phosphatidylserine decarboxylase. Phosphatidylserine, itself, is synthesized using a base-exchange reaction with phosphatidylcholine. This reaction is catalyzed by phosphatidylserine synthase which is located in the endoplasmic reticulum membrane.

Steps:
1. L-Serine + PC(15:0/20:4(5Z,8Z,11Z,14Z)) => PS(15:0/20:4(5Z,8Z,11Z,14Z)) + Choline; enzyme: Phosphatidylserine synthase 1 (Ptdss1); EC 2.7.8.-
2. Transport: PS(15:0/20:4(5Z,8Z,11Z,14Z)) [Endoplasmic Reticulum Membrane] => PS(15:0/20:4(5Z,8Z,11Z,14Z)) [Mitochondrial Inner Membrane]
3. PS(15:0/20:4(5Z,8Z,11Z,14Z)) => PE(15:0/20:4(5Z,8Z,11Z,14Z)) + Carbon dioxide; enzyme: Phosphatidylserine decarboxylase proenzyme, mitochondrial (Pisd)
4. Transport: PE(15:0/20:4(5Z,8Z,11Z,14Z)) [Endoplasmic Reticulum Membrane] => PE(15:0/20:4(5Z,8Z,11Z,14Z)) [Mitochondrial Inner Membrane]
5. Ethanolamine + Adenosine triphosphate => Adenosine diphosphate + Hydrogen Ion + O-Phosphoethanolamine; enzyme: Choline kinase alpha (Chka); EC 2.7.1.82
6. Cytidine triphosphate + O-Phosphoethanolamine => CDP-Ethanolamine + Pyrophosphate; enzyme: Ethanolamine-phosphate cytidylyltransferase (Pcyt2); EC 2.7.7.14
7. DG(15:0/20:4(5Z,8Z,11Z,14Z)/0:0) + CDP-Ethanolamine => Cytidine monophosphate + PE(15:0/20:4(5Z,8Z,11Z,14Z)); enzyme: Choline/ethanolaminephosphotransferase 1 (Cept1)

Linked pathways:
Phosphatidylcholine Biosynthesis via PC(15:0/20:4(5Z,8Z,11Z,14Z))

Proteins:
Phosphatidylserine synthase 1 (Ptdss1, Q99LH2); Ethanolamine-phosphate cytidylyltransferase (Pcyt2, Q922E4); Choline kinase alpha (Chka, O54804); Choline/ethanolaminephosphotransferase 1 (Cept1, Q8BGS7); Phosphatidylserine decarboxylase proenzyme, mitochondrial (Pisd, Q8BSF4)

Metabolites:
Adenosine diphosphate; Adenosine triphosphate; CDP-Ethanolamine; Carbon dioxide; Choline; Cytidine monophosphate; Cytidine triphosphate; DG(15:0/20:4(5Z,8Z,11Z,14Z)/0:0); Ethanolamine; Hydrogen Ion; L-Serine; O-Phosphoethanolamine; PC(15:0/20:4(5Z,8Z,11Z,14Z)); PE(15:0/20:4(5Z,8Z,11Z,14Z)); PS(15:0/20:4(5Z,8Z,11Z,14Z)); Pyrophosphate

References:
PMID 19468303, PMID 15489334, PMID 15161093, PMID 21183079, PMID 10432300, PMID 16141072, PMID 6862014